Pantothenate and CoA biosynthesis - Helicobacter pylori 51
KEGG pathway hpd00770
Organism: Helicobacter pylori 51 (Prokaryotes > Bacteria > Campylobacterota > Helicobacter)
Genes are placed on KEGG's reference pathway by orthology. The organism may not use every step.
Class: Metabolism > Metabolism of cofactors and vitamins

[Coenzyme A biosynthesis, pantothenate => CoA (module M00120, complete in this genome)]
Step 1: Pantothenate => D-4'-Phosphopantothenate. ATP + Pantothenate <=> ADP + D-4'-Phosphopantothenate (R03018, EC 2.7.1.33). Catalysed by type III pantothenate kinase: KHP_0470.
Step 2: D-4'-Phosphopantothenate => (R)-4'-Phosphopantothenoyl-L-cysteine. CTP + D-4'-Phosphopantothenate + L-Cysteine <=> CMP + Diphosphate + (R)-4'-Phosphopantothenoyl-L-cysteine (R04231, EC 6.3.2.5). Catalysed by phosphopantothenoylcysteine decarboxylase / phosphopantothenate---cysteine ligase: dfp (KHP_0487).
Step 3: (R)-4'-Phosphopantothenoyl-L-cysteine => Pantetheine 4'-phosphate. (R)-4'-Phosphopantothenoyl-L-cysteine <=> Pantetheine 4'-phosphate + CO2 (R03269, EC 4.1.1.36). Catalysed by phosphopantothenoylcysteine decarboxylase / phosphopantothenate---cysteine ligase: dfp.
Step 4: Pantetheine 4'-phosphate <=> Dephospho-CoA. ATP + Pantetheine 4'-phosphate <=> Diphosphate + Dephospho-CoA (R03035, EC 2.7.7.3). Catalysed by pantetheine-phosphate adenylyltransferase: kdtB (KHP_1326).
Step 5: Dephospho-CoA => CoA. ATP + Dephospho-CoA <=> ADP + CoA (R00130, EC 2.7.1.24). Catalysed by dephospho-CoA kinase: coaE (KHP_0496).

[Pantothenate biosynthesis, valine/L-aspartate => pantothenate (module M00119, partly present)]
Step 1: L-Valine <=> 3-Methyl-2-oxobutanoic acid. L-Valine + 2-Oxoglutarate <=> 3-Methyl-2-oxobutanoic acid + L-Glutamate (R01214, EC 2.6.1.42). Catalysed by branched-chain amino acid aminotransferase: ilvE (KHP_1319).
Step 2: 3-Methyl-2-oxobutanoic acid => 2-Dehydropantoate. 5,10-Methylenetetrahydrofolate + 3-Methyl-2-oxobutanoic acid + H2O <=> Tetrahydrofolate + 2-Dehydropantoate (R01226, EC 2.1.2.11). Catalysed by 3-methyl-2-oxobutanoate hydroxymethyltransferase: panB (KHP_0377).
Step 3: 2-Dehydropantoate <=> (R)-Pantoate. Reaction R02472. No gene is listed for this step.
Step 4: New starting compound: L-Aspartate => beta-Alanine. L-Aspartate <=> beta-Alanine + CO2 (R00489, EC 4.1.1.11). Catalysed by aspartate 1-decarboxylase: panD (KHP_1247).
Step 5: (R)-Pantoate + beta-Alanine => Pantothenate. ATP + (R)-Pantoate + beta-Alanine <=> AMP + Diphosphate + Pantothenate (R02473, EC 6.3.2.1). Catalysed by pantoate--beta-alanine ligase: panC (KHP_0006).

[Further reactions]
- CoA + Apo-[acyl-carrier protein] => Acyl-carrier protein + Adenosine 3',5'-bisphosphate. CoA + Apo-[acyl-carrier protein] <=> Adenosine 3',5'-bisphosphate + Acyl-carrier protein (R01625, EC 2.7.8.7). Catalysed by holo-[acyl-carrier protein] synthase: acpS (KHP_0520).
- (S)-2-Acetolactate => (R)-2,3-Dihydroxy-3-methylbutanoate. (R)-2,3-Dihydroxy-3-methylbutanoate + NADP+ <=> (S)-2-Acetolactate + NADPH + H+ (R04439, EC 1.1.1.86). Catalysed by ketol-acid reductoisomerase: ilvC (KHP_0323).
- Pantetheine => Pantetheine 4'-phosphate. ATP + Pantetheine <=> ADP + Pantetheine 4'-phosphate (R02971, EC 2.7.1.33). Catalysed by type III pantothenate kinase: KHP_0470.
- N-((R)-Pantothenoyl)-L-cysteine => (R)-4'-Phosphopantothenoyl-L-cysteine. ATP + N-((R)-Pantothenoyl)-L-cysteine <=> ADP + (R)-4'-Phosphopantothenoyl-L-cysteine (R04391, EC 2.7.1.33). Catalysed by type III pantothenate kinase: KHP_0470.

[Modules complete in this genome]
- Coenzyme A biosynthesis, pantothenate => CoA (M00120)
